Pathway: Taurine and hypotaurine metabolism - Bacillus amyloliquefaciens CC178
KEGG pathway bamc00430
Organism: Bacillus amyloliquefaciens CC178 (Prokaryotes > Bacteria > Bacilli > Bacillus)
The steps and any description are KEGG's general ones. This genome's genes are matched to them by orthology.
Only part of this genome's gene assignments is listed here.
Class: Metabolism > Metabolism of other amino acids

[Phosphate acetyltransferase-acetate kinase pathway, acetyl-CoA => acetate (module M00579, complete in this genome)]
1) Acetyl-CoA <=> Acetyl phosphate. Acetyl-CoA + Orthophosphate <=> CoA + Acetyl phosphate (R00230, EC 2.3.1.8). Catalysed by phosphate acetyltransferase: U471_36300.
2) Acetyl phosphate <=> Acetate. ATP + Acetate <=> ADP + Acetyl phosphate (R00315, EC 2.7.2.1). Catalysed by acetate kinase: U471_27460.

[Further reactions]
- Taurine => 5-L-Glutamyl-taurine. (5-L-Glutamyl)-peptide + Taurine <=> Peptide + 5-L-Glutamyl-taurine (R01687, EC 2.3.2.2). Catalysed by gamma-glutamyltranspeptidase / glutathione hydrolase: U471_34610.
- Taurine + Pyruvate <=> Sulfoacetaldehyde + L-Alanine (R05652, EC 2.6.1.77). Catalysed by taurine-pyruvate aminotransferase: U471_09340.
- L-Alanine <=> Pyruvate. L-Alanine + NAD+ + H2O <=> Pyruvate + Ammonia + NADH + H+ (R00396, EC 1.4.1.1). Catalysed by alanine dehydrogenase: U471_30040.

[Modules complete in this genome]
- Phosphate acetyltransferase-acetate kinase pathway, acetyl-CoA => acetate (M00579)
